One subsystem of AGORA2 Staphylococcus aureus M1167, a genome-scale metabolic model of Staphylococcus aureus M1167, version 2.01: 5 reactions and 7 genes.

- Acetoacetate + ATP + CoA => Acetoacetyl-CoA + AMP + Diphosphate in the cytosol. Acetoacetyl Coenzyme A:Acetate Coa-Transferase (EC 6.2.1.16), encoded by (U5W_RS04970 or U5W_RS06575 or U5W_RS04700) and unknown gene.
- 2-Oxobutanoate + CoA => Formate + Propanoyl-CoA in the cytosol. 2-Oxobutanoate formate lyase (EC 2.3.1.54), encoded by U5W_RS04930.
- phosphate + Propanoyl-CoA => CoA + Propanoyl phosphate in the cytosol. Phosphate acetyltransferase (EC 2.3.1.8), encoded by U5W_RS06640.
- ADP + Propanoyl phosphate <=> ATP + Propionate in the cytosol. Propionate kinase (EC 2.7.2.1), encoded by U5W_RS11950.
- ATP + CoA + Propionate => ADP + phosphate + Propanoyl-CoA in the cytosol. Acetate Coenzyme A Ligase (ADP-Forming) (EC 6.2.1.13), encoded by U5W_RS12060 and unknown gene.

Genes: U5W_RS04970, U5W_RS06575, U5W_RS04700, U5W_RS12060, U5W_RS04930, U5W_RS11950, U5W_RS06640

Subsystem: Propanoate metabolism